A KEGG organism pathway
Organism: Dehalococcoides mccartyi CG5 (Prokaryotes > Bacteria > Chloroflexota > Dehalococcoides)
Genes are placed on KEGG's reference pathway by orthology. The organism may not use every step.

Genes:
* X794_05370: transcription-repair coupling factor [K03723; EC 5.6.2.4]
* X794_02145: excinuclease ABC subunit [K03701]
* X794_01630: excinuclease ABC subunit [K03702]
* X794_05070: excinuclease ABC subunit [K03703]

Name of this pathway: Nucleotide excision repair - Dehalococcoides mccartyi CG5
KEGG pathway dmz03420
Class: Genetic Information Processing > Replication and repair

Nucleotide excision repair (NER) is a mechanism to recognize and repair bulky DNA damage caused by compounds, environmental carcinogens, and exposure to UV-light. In humans hereditary defects in the NER pathway are linked to at least three diseases: xeroderma pigmentosum (XP), Cockayne syndrome (CS), and trichothiodystrophy (TTD). The repair of damaged DNA involves at least 30 polypeptides within two different sub-pathways of NER known as transcription-coupled repair (TCR-NER) and global genome repair (GGR-NER). TCR refers to the expedited repair of lesions located in the actively transcribed strand of genes by RNA polymerase II (RNAP II). In GGR-NER the first step of damage recognition involves XPC-hHR23B complex together with XPE complex (in prokaryotes, uvrAB complex). The following steps of GGR-NER and TCR-NER are similar.

Related pathways:
* RNA polymerase
